Cardiolipin Biosynthesis CL(i-12:0/i-12:0/a-15:0/25:0) (SMP0431204)

Organism: Mus musculus
Category: Metabolite Pathway / Metabolic

Reactions among these elements:
1. Dihydroxyacetone phosphate + NADH => Glycerol 3-phosphate + NAD; catalysed by Glycerol-3-phosphate dehydrogenase [NAD(+)], cytoplasmic (Gpd1)
2. Isododecanoyl-CoA + Glycerol 3-phosphate => Coenzyme A + LysoPA(i-12:0/0:0); catalysed by Glycerol-3-phosphate acyltransferase
3. LysoPA(i-12:0/0:0) + Isododecanoyl-CoA => PA(i-12:0/i-12:0) + Coenzyme A; catalysed by 1-Acyl-sn-glycerol-3-phosphate acyltransferase epsilon
4. Cytidine triphosphate + PA(i-12:0/i-12:0) => Pyrophosphate + CDP-DG(i-12:0/i-12:0); catalysed by Phosphatidate cytidylyltransferase 2
5. CDP-DG(i-12:0/i-12:0) + Glycerol 3-phosphate => PGP(i-12:0/i-12:0) + Cytidine monophosphate; catalysed by CDP-diacylglycerol--glycerol-3-phosphate 3-phosphatidyltransferase, mitochondrial

Proteins:
Glycerol-3-phosphate dehydrogenase [NAD(+)], cytoplasmic (Gpd1, P13707); Glycerol-3-phosphate dehydrogenase [NAD(+)], cytoplasmic (Gpd1, Q5DTS5); 1-Acyl-sn-glycerol-3-phosphate acyltransferase epsilon (Agpat5, Q9D1E8); 1-acyl-sn-glycerol-3-phosphate acyltransferase epsilon (Agpat5, Q8CGN6); Phosphatidate cytidylyltransferase 2 (Cds2, Q99L43); Phosphatidate cytidylyltransferase 2 (Cds2, Q6NSU1); CDP-diacylglycerol--glycerol-3-phosphate 3-phosphatidyltransferase, mitochondrial (Pgs1, Q8BHF7); CDP-diacylglycerol--glycerol-3-phosphate 3-phosphatidyltransferase, mitochondrial (Pgs1, Q8R4R7); Phosphatidylglycerophosphatase and protein-tyrosine phosphatase 1 (Ptpmt1, Q66GT5); Phosphatidylglycerophosphatase and protein-tyrosine phosphatase 1 (Ptpmt1, Q9D622); Glycerol-3-phosphate acyltransferase; Cardiolipin synthase

Genes in the diagram:
Gpam, Crls1

Metabolites:
CDP-DG(i-12:0/i-12:0); Coenzyme A; Cytidine monophosphate; Cytidine triphosphate; Dihydroxyacetone phosphate; Glycerol 3-phosphate; Hydrogen Ion; Isododecanoyl-CoA; LysoPA(i-12:0/0:0); NAD; NADH; PA(i-12:0/i-12:0); PG(16:0/16:0); PGP(i-12:0/i-12:0); Phosphate; Pyrophosphate; Water

Summary:
Cardiolipin (CL) is an important component of the inner mitochondrial membrane where it constitutes about 20% of the total lipid composition. It is essential for the optimal function of numerous enzymes that are involved in mitochondrial energy metabolism (Wikipedia). Cardiolipin biosynthesis occurs mainly in the mitochondria, but there also exists an alternative synthesis route for CDP-diacylglycerol that takes place in the endoplasmic reticulum. This second route may supplement this pathway. All membrane-localized enzymes are coloured dark green in the image. First, dihydroxyacetone phosphate (or glycerone phosphate) from glycolysis is used by the cytosolic enzyme glycerol-3-phosphate dehydrogenase [NAD(+)] to synthesize sn-glycerol 3-phosphate. Second, the mitochondrial outer membrane enzyme glycerol-3-phosphate acyltransferase esterifies an acyl-group to the sn-1 position of sn-glycerol 3-phosphate to form 1-acyl-sn-glycerol 3-phosphate (lysophosphatidic acid or LPA). Third, the enzyme 1-acyl-sn-glycerol-3-phosphate acyltransferase converts LPA into phosphatidic acid (PA or 1,2-diacyl-sn-glycerol 3-phosphate) by esterifying an acyl-group to the sn-2 position of the glycerol backbone. PA is then transferred to the inner mitochondrial membrane to continue cardiolipin synthesis. Fourth, magnesium-dependent phosphatidate cytidylyltransferase catalyzes the conversion of PA into CDP-diacylglycerol. Fifth, CDP-diacylglycerol--glycerol-3-phosphate 3-phosphatidyltransferase synthesizes phosphatidylglycerophosphate (PGP). Sixth, phosphatidylglycerophosphatase and protein-tyrosine phosphatase dephosphorylates PGP to form phosphatidylglycerol (PG). Last, cardiolipin synthase catalyzes the synthesis of cardiolipin by transferring a phosphatidyl group from a second CDP-diacylglycerol to PG. It requires a divalent metal cation cofactor.

References:
PMID 3027100, PMID 3755721, PMID 3015943, PMID 1721057, PMID 16682971, PMID 16141072